M_xanthus_V4_efflux_P_B_subtilis (BondonMickael/M_xanthus-E_coli-Predation): Fructose and mannose metabolism
Organism: an organism or community that the file does not name
8 reactions and 9 genes.
The model file names no subsystems; reactions are grouped by the subsystem or pathway that their identifiers have in BiGG, VMH, KEGG or MetaCyc, so a group may be only a fragment of its pathway.

- Protein N-pros-phosphohistidine + L-Sorbose <=> L-Sorbose 1P + Protein histidine in the cytosol. Protein-N(pai)-phosphohistidine:sugar N(pai)-phosphotransferase (EC 2.7.1.69), encoded by MXAN_6533. Rhea 49299; KEGG R04076; MetaNetX MNXR139243.
- ATP + D-fructose-1-phosphate => ADP + D-fructose-1,6-bisphosphate + H+ in the cytosol. ATP:D-fructose-1-phosphate 6-phosphotransferase (EC 2.7.1.56), encoded by MXAN_2372. Rhea 14214, 14216; KEGG R02071; MetaNetX MNXR139082, MNXR99652.
- L-Fuculose1-phosphate <=> Glycerone-phosphate + L-Lactaldehyde in the cytosol. L-Fuculose-1-phosphate lactaldehyde-lyase (EC 4.1.2.17), encoded by MXAN_6384. Rhea 12936; KEGG R02262; MetaNetX MNXR99470.
- NAD + Sorbitol <=> D-Fructose + H+ + NADH in the cytosol. D-Glucitol:NAD+ 2-oxidoreductase (EC 1.1.1.14, 1.1.1.15), encoded by MXAN_6159. KEGG R00875; MetaNetX MNXR138822.
- D-mannose-6-phosphate <=> D-Mannose1-phosphate in the cytosol. D-Mannose 6-phosphate 1,6-phosphomutase (EC 5.4.2.8), encoded by MXAN_6499 and MXAN_3503. Rhea 11143; KEGG R01818; MetaNetX MNXR101729, MNXR138640.
- GTP + D-Mannose1-phosphate => GDP-mannose + PPi in the cytosol. GTP:alpha-D-mannose-1-phosphate guanylyltransferase (EC 2.7.7.13), encoded by MXAN_6501. Rhea 15232; KEGG R00885; MetaNetX MNXR138572, MNXR101375.
- GDP-mannose => GDP-4-dehydro-D-rhamnose + H2O in the cytosol. GDP-mannose 4,6-hydro-lyase (GDP-4-dehydro-6-deoxy-D-mannose-forming) [c] (EC 4.2.1.47), encoded by MXAN_5327 and MXAN_5328. Rhea 23823, 23821; KEGG R00888; MetaNetX MNXR100377.
- GDP + D-Mannose1-phosphate => GDP-mannose + Phosphate in the cytosol. GDP:D-mannose-1-phosphate guanylyltransferase (EC 2.7.7.22), encoded by MXAN_6501. Rhea 12908; KEGG R00883; MetaNetX MNXR138573, MNXR101376.

Genes: MXAN_5327, MXAN_5328, MXAN_6501, MXAN_6533, MXAN_2372, MXAN_6384, MXAN_6159, MXAN_6499, MXAN_3503